Pathway: Biosynthesis of secondary metabolites - Sulfitobacter sp. S190 (part 1 of 3)
KEGG pathway susq01110
Organism: Sulfitobacter sp. S190 (Prokaryotes > Bacteria > Alphaproteobacteria > Sulfitobacter)
Derived from the reference map by orthology, which does not show that the pathway is active here.
Only part of this genome's gene assignments is listed here.
Class: Pathway map

## Valine/isoleucine biosynthesis, pyruvate => valine / 2-oxobutanoate => isoleucine (module M00019, complete in this genome)
1. Pyruvate <=> (S)-2-Acetolactate. (S)-2-Acetolactate + CO2 <=> 2 Pyruvate (R00226, EC 2.2.1.6). Catalysed by acetolactate synthase I/II/III large subunit: K3756_08370, K3756_09390, K3756_13200, K3756_18565; acetolactate synthase I/III small subunit: ilvN (K3756_09395).
2. (S)-2-Acetolactate <=> 3-Hydroxy-3-methyl-2-oxobutanoic acid (R05071, EC 1.1.1.86). Catalysed by ketol-acid reductoisomerase: ilvC (K3756_11835).
3. 3-Hydroxy-3-methyl-2-oxobutanoic acid <=> (R)-2,3-Dihydroxy-3-methylbutanoate. (R)-2,3-Dihydroxy-3-methylbutanoate + NADP+ <=> 3-Hydroxy-3-methyl-2-oxobutanoic acid + NADPH + H+ (R04440, EC 1.1.1.86). Catalysed by ketol-acid reductoisomerase: ilvC.
* Alternative to steps 2-3: (S)-2-Acetolactate => (R)-2,3-Dihydroxy-3-methylbutanoate. (R)-2,3-Dihydroxy-3-methylbutanoate + NADP+ <=> (S)-2-Acetolactate + NADPH + H+ (R04439, EC 1.1.1.86). Catalysed by ketol-acid reductoisomerase: ilvC.
4. (R)-2,3-Dihydroxy-3-methylbutanoate <=> 3-Methyl-2-oxobutanoic acid. (R)-2,3-Dihydroxy-3-methylbutanoate <=> 3-Methyl-2-oxobutanoic acid + H2O (R04441, EC 4.2.1.9). Catalysed by dihydroxy-acid dehydratase: ilvD (K3756_16775).
5. 3-Methyl-2-oxobutanoic acid <=> L-Valine. L-Valine + 2-Oxoglutarate <=> 3-Methyl-2-oxobutanoic acid + L-Glutamate (R01214, EC 2.6.1.42). Catalysed by branched-chain amino acid aminotransferase: K3756_00840, K3756_06370, K3756_13300.
6. New starting compound: 2-Oxobutanoate <=> (S)-2-Aceto-2-hydroxybutanoate. Pyruvate + 2-Oxobutanoate <=> (S)-2-Aceto-2-hydroxybutanoate + CO2 (R08648, EC 2.2.1.6). Catalysed by acetolactate synthase I/II/III large subunit: K3756_08370, K3756_09390, K3756_13200, K3756_18565; acetolactate synthase I/III small subunit: ilvN.
7. (S)-2-Aceto-2-hydroxybutanoate <=> (R)-3-Hydroxy-3-methyl-2-oxopentanoate (R05069, EC 1.1.1.86). Catalysed by ketol-acid reductoisomerase: ilvC.
8. (R)-3-Hydroxy-3-methyl-2-oxopentanoate <=> (R)-2,3-Dihydroxy-3-methylpentanoate. (R)-2,3-Dihydroxy-3-methylpentanoate + NADP+ <=> (R)-3-Hydroxy-3-methyl-2-oxopentanoate + NADPH + H+ (R05068, EC 1.1.1.86). Catalysed by ketol-acid reductoisomerase: ilvC.
9. (R)-2,3-Dihydroxy-3-methylpentanoate <=> (S)-3-Methyl-2-oxopentanoic acid. (R)-2,3-Dihydroxy-3-methylpentanoate <=> (S)-3-Methyl-2-oxopentanoic acid + H2O (R05070, EC 4.2.1.9). Catalysed by dihydroxy-acid dehydratase: ilvD.
10. (S)-3-Methyl-2-oxopentanoic acid <=> L-Isoleucine. L-Isoleucine + 2-Oxoglutarate <=> (S)-3-Methyl-2-oxopentanoic acid + L-Glutamate (R02199, EC 2.6.1.42). Catalysed by branched-chain amino acid aminotransferase: K3756_00840, K3756_06370, K3756_13300.

## C5 isoprenoid biosynthesis, non-mevalonate pathway (module M00096, complete in this genome)
1. D-Glyceraldehyde 3-phosphate + Pyruvate <=> 1-Deoxy-D-xylulose 5-phosphate. Pyruvate + D-Glyceraldehyde 3-phosphate <=> 1-Deoxy-D-xylulose 5-phosphate + CO2 (R05636, EC 2.2.1.7). Catalysed by 1-deoxy-D-xylulose-5-phosphate synthase: dxs (K3756_00815), dxs (K3756_17600).
2. 1-Deoxy-D-xylulose 5-phosphate <=> 2-C-Methyl-D-erythritol 4-phosphate. 2-C-Methyl-D-erythritol 4-phosphate + NADP+ <=> 1-Deoxy-D-xylulose 5-phosphate + NADPH + H+ (R05688, EC 1.1.1.267). Catalysed by 1-deoxy-D-xylulose-5-phosphate reductoisomerase: dxr (K3756_09090).
3. 2-C-Methyl-D-erythritol 4-phosphate <=> 4-(Cytidine 5'-diphospho)-2-C-methyl-D-erythritol. 2-C-Methyl-D-erythritol 4-phosphate + CTP <=> 4-(Cytidine 5'-diphospho)-2-C-methyl-D-erythritol + Diphosphate (R05633, EC 2.7.7.60). Catalysed by 2-C-methyl-D-erythritol 4-phosphate cytidylyltransferase / 2-C-methyl-D-erythritol 2,4-cyclodiphosphate synthase: K3756_08860.
4. 4-(Cytidine 5'-diphospho)-2-C-methyl-D-erythritol <=> 2-Phospho-4-(cytidine 5'-diphospho)-2-C-methyl-D-erythritol. 4-(Cytidine 5'-diphospho)-2-C-methyl-D-erythritol + ATP <=> 2-Phospho-4-(cytidine 5'-diphospho)-2-C-methyl-D-erythritol + ADP (R05634, EC 2.7.1.148). Catalysed by 4-diphosphocytidyl-2-C-methyl-D-erythritol kinase: K3756_03635.
5. 2-Phospho-4-(cytidine 5'-diphospho)-2-C-methyl-D-erythritol <=> 2-C-Methyl-D-erythritol 2,4-cyclodiphosphate. 2-Phospho-4-(cytidine 5'-diphospho)-2-C-methyl-D-erythritol <=> 2-C-Methyl-D-erythritol 2,4-cyclodiphosphate + CMP (R05637, EC 4.6.1.12). Catalysed by 2-C-methyl-D-erythritol 4-phosphate cytidylyltransferase / 2-C-methyl-D-erythritol 2,4-cyclodiphosphate synthase: K3756_08860.
6. 2-C-Methyl-D-erythritol 2,4-cyclodiphosphate <=> 1-Hydroxy-2-methyl-2-butenyl 4-diphosphate. 2-C-Methyl-D-erythritol 2,4-cyclodiphosphate + 2 Reduced ferredoxin <=> 1-Hydroxy-2-methyl-2-butenyl 4-diphosphate + H2O + 2 Oxidized ferredoxin (R08689, EC 1.17.7.1). Catalysed by (E)-4-hydroxy-3-methylbut-2-enyl-diphosphate synthase: ispG (K3756_11795). Alternatively: 1-Hydroxy-2-methyl-2-butenyl 4-diphosphate + H2O + Oxidized flavodoxin <=> 2-C-Methyl-D-erythritol 2,4-cyclodiphosphate + Reduced flavodoxin (R10859, EC 1.17.7.3). Catalysed by (E)-4-hydroxy-3-methylbut-2-enyl-diphosphate synthase: ispG.
7. 1-Hydroxy-2-methyl-2-butenyl 4-diphosphate <=> Isopentenyl diphosphate. 1-Hydroxy-2-methyl-2-butenyl 4-diphosphate + 2 Reduced ferredoxin + 2 H+ <=> Isopentenyl diphosphate + 2 Oxidized ferredoxin + H2O (R05884, EC 1.17.7.4). Catalysed by 4-hydroxy-3-methylbut-2-en-1-yl diphosphate reductase: ispH (K3756_02530).
8. Isopentenyl diphosphate <=> Dimethylallyl diphosphate (R01123, EC 5.3.3.2). Catalysed by isopentenyl-diphosphate Delta-isomerase: idi (K3756_17595).

## Shikimate pathway, phosphoenolpyruvate + erythrose-4P => chorismate (module M00022, complete in this genome)
1. Phosphoenolpyruvate + D-Erythrose 4-phosphate <=> 2-Dehydro-3-deoxy-D-arabino-heptonate 7-phosphate. Phosphoenolpyruvate + D-Erythrose 4-phosphate + H2O <=> 2-Dehydro-3-deoxy-D-arabino-heptonate 7-phosphate + Orthophosphate (R01826, EC 2.5.1.54). Catalysed by 3-deoxy-7-phosphoheptulonate synthase: K3756_08310.
2. 2-Dehydro-3-deoxy-D-arabino-heptonate 7-phosphate <=> 3-Dehydroquinate. 2-Dehydro-3-deoxy-D-arabino-heptonate 7-phosphate <=> 3-Dehydroquinate + Orthophosphate (R03083, EC 4.2.3.4). Catalysed by 3-dehydroquinate synthase: aroB (K3756_09160).
3. 3-Dehydroquinate <=> 3-Dehydroshikimate. 3-Dehydroquinate <=> 3-Dehydroshikimate + H2O (R03084, EC 4.2.1.10). Catalysed by 3-dehydroquinate dehydratase II: aroQ (K3756_08375).
4. 3-Dehydroshikimate <=> Shikimate. Shikimate + NADP+ <=> 3-Dehydroshikimate + NADPH + H+ (R02413, EC 1.1.1.25). Catalysed by shikimate dehydrogenase: K3756_00215.
5. Shikimate <=> Shikimate 3-phosphate. ATP + Shikimate <=> ADP + Shikimate 3-phosphate (R02412, EC 2.7.1.71). Catalysed by shikimate kinase: K3756_09165.
6. Shikimate 3-phosphate <=> 5-O-(1-Carboxyvinyl)-3-phosphoshikimate. Phosphoenolpyruvate + Shikimate 3-phosphate <=> Orthophosphate + 5-O-(1-Carboxyvinyl)-3-phosphoshikimate (R03460, EC 2.5.1.19). Catalysed by 3-phosphoshikimate 1-carboxyvinyltransferase: aroA (K3756_04545).
7. 5-O-(1-Carboxyvinyl)-3-phosphoshikimate <=> Chorismate. 5-O-(1-Carboxyvinyl)-3-phosphoshikimate <=> Chorismate + Orthophosphate (R01714, EC 4.2.3.5). Catalysed by chorismate synthase: aroC (K3756_00865).

## Tryptophan biosynthesis, chorismate => tryptophan (module M00023, complete in this genome)
1. Chorismate <=> Anthranilate. Chorismate + Ammonia <=> Anthranilate + Pyruvate + H2O (R00985, EC 4.1.3.27). Catalysed by anthranilate synthase component I: trpE (K3756_07350); anthranilate synthase component II: K3756_07340. Alternatively: Chorismate + L-Glutamine <=> Anthranilate + Pyruvate + L-Glutamate (R00986, EC 4.1.3.27). Catalysed by anthranilate synthase component I: trpE; anthranilate synthase component II: K3756_07340.
2. Anthranilate <=> N-(5-Phospho-D-ribosyl)anthranilate. N-(5-Phospho-D-ribosyl)anthranilate + Diphosphate <=> Anthranilate + 5-Phospho-alpha-D-ribose 1-diphosphate (R01073, EC 2.4.2.18). Catalysed by anthranilate phosphoribosyltransferase: trpD (K3756_07335).
3. N-(5-Phospho-D-ribosyl)anthranilate <=> 1-(2-Carboxyphenylamino)-1-deoxy-D-ribulose 5-phosphate (R03509, EC 5.3.1.24). Catalysed by phosphoribosylanthranilate isomerase: K3756_04600.
4. 1-(2-Carboxyphenylamino)-1-deoxy-D-ribulose 5-phosphate <=> Indoleglycerol phosphate. 1-(2-Carboxyphenylamino)-1-deoxy-D-ribulose 5-phosphate <=> Indoleglycerol phosphate + CO2 + H2O (R03508, EC 4.1.1.48). Catalysed by indole-3-glycerol phosphate synthase: trpC (K3756_07325).
5. Indoleglycerol phosphate <=> L-Tryptophan. L-Serine + Indoleglycerol phosphate <=> L-Tryptophan + D-Glyceraldehyde 3-phosphate + H2O (R02722, EC 4.2.1.20). Catalysed by tryptophan synthase alpha chain: trpA (K3756_04665); tryptophan synthase beta chain: trpB (K3756_04605).

## Lycopene biosynthesis, geranylgeranyl-PP => lycopene (module M00097, complete in this genome)
1. Geranylgeranyl diphosphate <=> Prephytoene diphosphate. 2 Geranylgeranyl diphosphate <=> Diphosphate + Prephytoene diphosphate (R02065, EC 2.5.1.32). Catalysed by 15-cis-phytoene synthase: K3756_17685.
2. Prephytoene diphosphate <=> 15-cis-Phytoene. Prephytoene diphosphate <=> Diphosphate + 15-cis-Phytoene (R04218, EC 2.5.1.32). Catalysed by 15-cis-phytoene synthase: K3756_17685.
3. 15-cis-Phytoene <=> 15,9'-dicis-Phytofluene. Reaction R09653.
4. 15,9'-dicis-Phytofluene <=> 9,15,9'-tricis-zeta-Carotene. Reaction R09654.
5. 9,15,9'-tricis-zeta-Carotene <=> 9,9'-dicis-zeta-Carotene. Reaction R09655.
6. 9,9'-dicis-zeta-Carotene <=> 7,9,9'-tricis-Neurosporene. Reaction R09656.
7. 7,9,9'-tricis-Neurosporene <=> 7,9,7',9'-tetracis-Lycopene. Reaction R09658.
8. 7,9,7',9'-tetracis-Lycopene <=> Lycopene. Reaction R07512.
9. From the product of step 2: 15-cis-Phytoene <=> all-trans-Phytofluene. 15-cis-Phytoene + Acceptor <=> all-trans-Phytofluene + Reduced acceptor (R09692, EC 1.3.99.28, 1.3.99.29, 1.3.99.31). Catalysed by phytoene desaturase: K3756_17690.
10. all-trans-Phytofluene <=> all-trans-zeta-Carotene. all-trans-Phytofluene + Acceptor <=> all-trans-zeta-Carotene + Reduced acceptor (R04787, EC 1.3.99.28, 1.3.99.29, 1.3.99.31). Catalysed by phytoene desaturase: K3756_17690.
11. all-trans-zeta-Carotene <=> all-trans-Neurosporene. all-trans-zeta-Carotene + Reduced acceptor + Oxygen <=> all-trans-Neurosporene + 2 H2O + Acceptor (R04798, EC 1.3.99.26, 1.3.99.28, 1.3.99.31). Catalysed by phytoene desaturase: K3756_17690.
12. all-trans-Neurosporene <=> Lycopene. all-trans-Neurosporene + Reduced acceptor + Oxygen <=> Lycopene + Acceptor + 2 H2O (R04800, EC 1.3.99.26, 1.3.99.31). Catalysed by phytoene desaturase: K3756_17690.

## Spirilloxanthin biosynthesis, bacteria, lycopene => spirilloxanthin (module M01039, complete in this genome)
1. Lycopene <=> 1-Hydroxy-1,2-dihydrolycopene. Lycopene + H2O <=> 1-Hydroxy-1,2-dihydrolycopene (R07519, EC 4.2.1.131). Catalysed by carotenoid 1,2-hydratase: K3756_17675.
2. 1-Hydroxy-1,2-dihydrolycopene <=> 3,4-Dehydrorhodopin. 1-Hydroxy-1,2-dihydrolycopene + Acceptor <=> 3,4-Dehydrorhodopin + Reduced acceptor (R07520, EC 1.3.99.27). Catalysed by 1-hydroxycarotenoid 3,4-desaturase: K3756_17670.
3. 3,4-Dehydrorhodopin <=> Anhydrorhodovibrin. 3,4-Dehydrorhodopin + S-Adenosyl-L-methionine <=> Anhydrorhodovibrin + S-Adenosyl-L-homocysteine (R07521, EC 2.1.1.210). Catalysed by demethylspheroidene O-methyltransferase: K3756_17660.
4. Anhydrorhodovibrin <=> Rhodovibrin. Anhydrorhodovibrin + H2O <=> Rhodovibrin (R07522, EC 4.2.1.131). Catalysed by carotenoid 1,2-hydratase: K3756_17675.
5. Rhodovibrin <=> Hydroxyspirilloxanthin (R07523, EC 1.3.99.27). Catalysed by 1-hydroxycarotenoid 3,4-desaturase: K3756_17670.
6. Hydroxyspirilloxanthin <=> Spirilloxanthin. Hydroxyspirilloxanthin + S-Adenosyl-L-methionine <=> Spirilloxanthin + S-Adenosyl-L-homocysteine (R07524, EC 2.1.1.210). Catalysed by demethylspheroidene O-methyltransferase: K3756_17660.

## Leucine biosynthesis, 2-oxoisovalerate => 2-oxoisocaproate (module M00432, complete in this genome)
1. 3-Methyl-2-oxobutanoic acid + Acetyl-CoA <=> alpha-Isopropylmalate. alpha-Isopropylmalate + CoA <=> Acetyl-CoA + 3-Methyl-2-oxobutanoic acid + H2O (R01213, EC 2.3.3.13). Catalysed by 2-isopropylmalate synthase: cimA (K3756_07445), K3756_15585.
2. alpha-Isopropylmalate <=> (2R,3S)-3-Isopropylmalate. alpha-Isopropylmalate <=> 2-Isopropylmaleate + H2O (R03968, EC 4.2.1.33). Catalysed by 3-isopropylmalate/(R)-2-methylmalate dehydratase large subunit: leuC (K3756_01250), leuC (K3756_17935); 3-isopropylmalate/(R)-2-methylmalate dehydratase small subunit: leuD (K3756_01245), leuD (K3756_17940). Then: (2R,3S)-3-Isopropylmalate <=> 2-Isopropylmaleate + H2O (R04001, EC 4.2.1.33). Catalysed by 3-isopropylmalate/(R)-2-methylmalate dehydratase large subunit: leuC; 3-isopropylmalate/(R)-2-methylmalate dehydratase small subunit: leuD.
3. (2R,3S)-3-Isopropylmalate => 4-Methyl-2-oxopentanoate. (2R,3S)-3-Isopropylmalate + NAD+ <=> (2S)-2-Isopropyl-3-oxosuccinate + NADH + H+ (R04426, EC 1.1.1.85). Catalysed by 3-isopropylmalate dehydrogenase: leuB (K3756_01230). Then: 4-Methyl-2-oxopentanoate + CO2 <=> (2S)-2-Isopropyl-3-oxosuccinate (R01652). Non-enzymatic.

## dTDP-L-Rha biosynthesis, Glc-1P => dTDP-L-Rha (module M00793, complete in this genome)
1. D-Glucose 1-phosphate <=> dTDP-glucose. dTTP + D-Glucose 1-phosphate <=> Diphosphate + dTDP-glucose (R02328, EC 2.7.7.24). Catalysed by glucose-1-phosphate thymidylyltransferase: rfbA (K3756_18255).
2. dTDP-glucose <=> dTDP-4-oxo-6-deoxy-D-glucose. dTDP-glucose <=> dTDP-4-oxo-6-deoxy-D-glucose + H2O (R06513, EC 4.2.1.46). Catalysed by dTDP-glucose 4,6-dehydratase: rfbB (K3756_18245).
3. dTDP-4-oxo-6-deoxy-D-glucose <=> dTDP-4-dehydro-beta-L-rhamnose (R06514, EC 5.1.3.13). Catalysed by dTDP-4-dehydrorhamnose 3,5-epimerase: rfbC (K3756_18240).
4. dTDP-4-dehydro-beta-L-rhamnose <=> dTDP-L-rhamnose. dTDP-L-rhamnose + NADP+ <=> dTDP-4-dehydro-beta-L-rhamnose + NADPH + H+ (R02777, EC 1.1.1.133). Catalysed by dTDP-4-dehydrorhamnose reductase: rfbD (K3756_18250).

## C10-C20 isoprenoid biosynthesis, bacteria (module M00364, complete in this genome)
1. Dimethylallyl diphosphate + Isopentenyl diphosphate <=> Geranyl diphosphate. Dimethylallyl diphosphate + Isopentenyl diphosphate <=> Diphosphate + Geranyl diphosphate (R01658, EC 2.5.1.1). Catalysed by farnesyl diphosphate synthase: K3756_00820; geranylgeranyl diphosphate synthase, type II: K3756_17665.
2. Geranyl diphosphate + Isopentenyl diphosphate <=> trans,trans-Farnesyl diphosphate. Geranyl diphosphate + Isopentenyl diphosphate <=> Diphosphate + trans,trans-Farnesyl diphosphate (R02003, EC 2.5.1.10). Catalysed by farnesyl diphosphate synthase: K3756_00820; geranylgeranyl diphosphate synthase, type II: K3756_17665.
3. trans,trans-Farnesyl diphosphate + Isopentenyl diphosphate <=> Geranylgeranyl diphosphate. trans,trans-Farnesyl diphosphate + Isopentenyl diphosphate <=> Diphosphate + Geranylgeranyl diphosphate (R02061, EC 2.5.1.29). Catalysed by geranylgeranyl diphosphate synthase, type II: K3756_17665.

## Cysteine biosynthesis, serine => cysteine (module M00021, complete in this genome)
1. L-Serine <=> O-Acetyl-L-serine. L-Serine + Acetyl-CoA <=> O-Acetyl-L-serine + CoA (R00586, EC 2.3.1.30). Catalysed by serine O-acetyltransferase: cysE (K3756_09890).
2. O-Acetyl-L-serine + Hydrogen sulfide <=> L-Cysteine. O-Acetyl-L-serine + Hydrogen sulfide <=> L-Cysteine + Acetate (R00897, EC 2.5.1.47). Catalysed by cysteine synthase: K3756_08090.

## Histidine biosynthesis, PRPP => histidine (module M00026, partly present)
1. 5-Phospho-alpha-D-ribose 1-diphosphate <=> 1-(5-Phospho-D-ribosyl)-ATP. 1-(5-Phospho-D-ribosyl)-ATP + Diphosphate <=> ATP + 5-Phospho-alpha-D-ribose 1-diphosphate (R01071, EC 2.4.2.17). Catalysed by ATP phosphoribosyltransferase: hisG (K3756_13910).
2. 1-(5-Phospho-D-ribosyl)-ATP <=> Phosphoribosyl-AMP. 1-(5-Phospho-D-ribosyl)-ATP + H2O <=> Phosphoribosyl-AMP + Diphosphate (R04035, EC 3.6.1.31). Catalysed by phosphoribosyl-ATP pyrophosphohydrolase: K3756_06320.
3. Phosphoribosyl-AMP <=> 5-(5-Phospho-D-ribosylaminoformimino)-1-(5-phosphoribosyl)-imidazole-4-carboxamide. Phosphoribosyl-AMP + H2O <=> 5-(5-Phospho-D-ribosylaminoformimino)-1-(5-phosphoribosyl)-imidazole-4-carboxamide (R04037, EC 3.5.4.19). Catalysed by phosphoribosyl-AMP cyclohydrolase: hisI (K3756_09020).
4. 5-(5-Phospho-D-ribosylaminoformimino)-1-(5-phosphoribosyl)-imidazole-4-carboxamide <=> N-(5'-Phospho-D-1'-ribulosylformimino)-5-amino-1-(5''-phospho-D-ribosyl)-4-imidazolecarboxamide (R04640, EC 5.3.1.16). Catalysed by phosphoribosylformimino-5-aminoimidazole carboxamide ribotide isomerase: hisA (K3756_06330).
5. N-(5'-Phospho-D-1'-ribulosylformimino)-5-amino-1-(5''-phospho-D-ribosyl)-4-imidazolecarboxamide <=> D-erythro-1-(Imidazol-4-yl)glycerol 3-phosphate. N-(5'-Phospho-D-1'-ribulosylformimino)-5-amino-1-(5''-phospho-D-ribosyl)-4-imidazolecarboxamide + L-Glutamine <=> D-erythro-1-(Imidazol-4-yl)glycerol 3-phosphate + 1-(5'-Phosphoribosyl)-5-amino-4-imidazolecarboxamide + L-Glutamate (R04558, EC 4.3.2.10). Catalysed by imidazole glycerol-phosphate synthase subunit HisF: hisF (K3756_06325); imidazole glycerol-phosphate synthase subunit HisH: hisH (K3756_06340).
6. D-erythro-1-(Imidazol-4-yl)glycerol 3-phosphate <=> 3-(Imidazol-4-yl)-2-oxopropyl phosphate. D-erythro-1-(Imidazol-4-yl)glycerol 3-phosphate <=> 3-(Imidazol-4-yl)-2-oxopropyl phosphate + H2O (R03457, EC 4.2.1.19). Catalysed by imidazoleglycerol-phosphate dehydratase: hisB (K3756_06345).
7. 3-(Imidazol-4-yl)-2-oxopropyl phosphate <=> L-Histidinol phosphate. L-Histidinol phosphate + 2-Oxoglutarate <=> 3-(Imidazol-4-yl)-2-oxopropyl phosphate + L-Glutamate (R03243, EC 2.6.1.9). Catalysed by histidinol-phosphate aminotransferase: hisC (K3756_03700), K3756_05685.
8. L-Histidinol phosphate <=> L-Histidinol. Reaction R03013.
9. L-Histidinol <=> L-Histidinal. L-Histidinol + NAD+ <=> L-Histidinal + NADH + H+ (R03012, EC 1.1.1.23). Catalysed by histidinol dehydrogenase: hisD (K3756_15005).
10. L-Histidinal <=> L-Histidine. L-Histidinal + H2O + NAD+ <=> L-Histidine + NADH + H+ (R01163, EC 1.1.1.23). Catalysed by histidinol dehydrogenase: hisD.

## Riboflavin biosynthesis, plants and bacteria, GTP => riboflavin/FMN/FAD (module M00125, partly present)
1. GTP <=> 2,5-Diamino-6-(5-phospho-D-ribosylamino)pyrimidin-4(3H)-one. GTP + 4 H2O <=> Formate + 2,5-Diamino-6-(5-phospho-D-ribosylamino)pyrimidin-4(3H)-one + 2 Orthophosphate (R00425, EC 3.5.4.25). Catalysed by GTP cyclohydrolase II: ribA (K3756_16485); 3,4-dihydroxy 2-butanone 4-phosphate synthase / GTP cyclohydrolase II: ribB (K3756_06120).
2. 2,5-Diamino-6-(5-phospho-D-ribosylamino)pyrimidin-4(3H)-one <=> 5-Amino-6-(5'-phosphoribosylamino)uracil. 2,5-Diamino-6-(5-phospho-D-ribosylamino)pyrimidin-4(3H)-one + H2O <=> 5-Amino-6-(5'-phosphoribosylamino)uracil + Ammonia (R03459, EC 3.5.4.26). Catalysed by diaminohydroxyphosphoribosylaminopyrimidine deaminase / 5-amino-6-(5-phosphoribosylamino)uracil reductase: ribD (K3756_06095).
3. 5-Amino-6-(5'-phosphoribosylamino)uracil <=> 5-Amino-6-(5'-phospho-D-ribitylamino)uracil. 5-Amino-6-(5'-phospho-D-ribitylamino)uracil + NADP+ <=> 5-Amino-6-(5'-phosphoribosylamino)uracil + NADPH + H+ (R03458, EC 1.1.1.193). Catalysed by diaminohydroxyphosphoribosylaminopyrimidine deaminase / 5-amino-6-(5-phosphoribosylamino)uracil reductase: ribD.
4. 5-Amino-6-(5'-phospho-D-ribitylamino)uracil <=> 5-Amino-6-(1-D-ribitylamino)uracil. Reaction R07280.
5. New starting compound: D-Ribulose 5-phosphate <=> L-3,4-Dihydroxybutan-2-one 4-phosphate. D-Ribulose 5-phosphate <=> L-3,4-Dihydroxybutan-2-one 4-phosphate + Formate (R07281, EC 4.1.99.12). Catalysed by 3,4-dihydroxy 2-butanone 4-phosphate synthase / GTP cyclohydrolase II: ribB.
6. 5-Amino-6-(1-D-ribitylamino)uracil + L-3,4-Dihydroxybutan-2-one 4-phosphate <=> 6,7-Dimethyl-8-(D-ribityl)lumazine. 5-Amino-6-(1-D-ribitylamino)uracil + L-3,4-Dihydroxybutan-2-one 4-phosphate <=> 6,7-Dimethyl-8-(D-ribityl)lumazine + 2 H2O + Orthophosphate (R04457, EC 2.5.1.78). Catalysed by 6,7-dimethyl-8-ribityllumazine synthase: K3756_00885, K3756_06125.
7. 6,7-Dimethyl-8-(D-ribityl)lumazine <=> Riboflavin. 2 6,7-Dimethyl-8-(D-ribityl)lumazine <=> Riboflavin + 5-Amino-6-(1-D-ribitylamino)uracil (R00066, EC 2.5.1.9). Catalysed by riboflavin synthase: K3756_06115.
8. Riboflavin <=> FMN. ATP + Riboflavin <=> ADP + FMN (R00549, EC 2.7.1.26). Catalysed by riboflavin kinase / FMN adenylyltransferase: K3756_03810.
9. FMN <=> FAD. ATP + FMN <=> Diphosphate + FAD (R00161, EC 2.7.7.2). Catalysed by riboflavin kinase / FMN adenylyltransferase: K3756_03810.

## Heme biosynthesis, plants and bacteria, glutamate => heme (module M00121, partly present)
1. L-Glutamate <=> L-Glutamyl-tRNA(Glu). tRNA(Glu) + L-Glutamate + ATP <=> L-Glutamyl-tRNA(Glu) + Diphosphate + AMP (R05578, EC 6.1.1.17). Catalysed by glutamyl-tRNA synthetase: gltX (K3756_07300), gltX (K3756_15525).
2. L-Glutamyl-tRNA(Glu) <=> (S)-4-Amino-5-oxopentanoate. Reaction R04109.
3. (S)-4-Amino-5-oxopentanoate <=> 5-Aminolevulinate. Reaction R02272.
4. 5-Aminolevulinate <=> Porphobilinogen. 2 5-Aminolevulinate <=> Porphobilinogen + 2 H2O (R00036, EC 4.2.1.24). Catalysed by porphobilinogen synthase: hemB (K3756_08780).
5. Porphobilinogen <=> Hydroxymethylbilane. 4 Porphobilinogen + H2O <=> Hydroxymethylbilane + 4 Ammonia (R00084, EC 2.5.1.61). Catalysed by hydroxymethylbilane synthase: hemC (K3756_17735).
6. Hydroxymethylbilane <=> Uroporphyrinogen III. Hydroxymethylbilane <=> Uroporphyrinogen III + H2O (R03165, EC 4.2.1.75). Catalysed by uroporphyrinogen-III synthase: K3756_00045.
7. Uroporphyrinogen III <=> Coproporphyrinogen III. Uroporphyrinogen III <=> Coproporphyrinogen III + 4 CO2 (R03197, EC 4.1.1.37). Catalysed by uroporphyrinogen decarboxylase: hemE (K3756_17730).
8. Coproporphyrinogen III <=> Protoporphyrinogen IX. Coproporphyrinogen III + Oxygen <=> Protoporphyrinogen IX + 2 CO2 + 2 H2O (R03220, EC 1.3.3.3). Catalysed by coproporphyrinogen III oxidase: hemF (K3756_02245). Alternatively: Coproporphyrinogen III + 2 S-Adenosyl-L-methionine <=> Protoporphyrinogen IX + 2 CO2 + 2 L-Methionine + 2 5'-Deoxyadenosine (R06895, EC 1.3.98.3). Catalysed by oxygen-independent coproporphyrinogen III oxidase: hemN (K3756_01170).
9. Protoporphyrinogen IX => Protoporphyrin. Protoporphyrinogen IX + 3 Acceptor <=> Protoporphyrin + 3 Reduced acceptor (R12605, EC 1.3.99.-). Catalysed by protoporphyrinogen IX oxidase: K3756_00225.
10. Protoporphyrin <=> Heme. Protoporphyrin + Fe2+ <=> Heme + 2 H+ (R00310, EC 4.98.1.1). Catalysed by protoporphyrin/coproporphyrin ferrochelatase: hemH (K3756_00395).

## Lysine biosynthesis, DAP aminotransferase pathway, aspartate => lysine (module M00527, partly present)
1. L-Aspartate <=> 4-Phospho-L-aspartate. ATP + L-Aspartate <=> ADP + 4-Phospho-L-aspartate (R00480, EC 2.7.2.4). Catalysed by aspartate kinase: K3756_05480.
2. 4-Phospho-L-aspartate <=> L-Aspartate 4-semialdehyde. L-Aspartate 4-semialdehyde + Orthophosphate + NADP+ <=> 4-Phospho-L-aspartate + NADPH + H+ (R02291, EC 1.2.1.11). Catalysed by aspartate-semialdehyde dehydrogenase: K3756_16645.
3. L-Aspartate 4-semialdehyde <=> (2S,4S)-4-Hydroxy-2,3,4,5-tetrahydrodipicolinate. L-Aspartate 4-semialdehyde + Pyruvate <=> (2S,4S)-4-Hydroxy-2,3,4,5-tetrahydrodipicolinate + H2O (R10147, EC 4.3.3.7). Catalysed by 4-hydroxy-tetrahydrodipicolinate synthase: dapA (K3756_01790), K3756_03290.
4. (2S,4S)-4-Hydroxy-2,3,4,5-tetrahydrodipicolinate <=> 2,3,4,5-Tetrahydrodipicolinate. 2,3,4,5-Tetrahydrodipicolinate + NAD+ + H2O <=> (2S,4S)-4-Hydroxy-2,3,4,5-tetrahydrodipicolinate + NADH + H+ (R04198, EC 1.17.1.8). Catalysed by 4-hydroxy-tetrahydrodipicolinate reductase: dapB (K3756_16270). Alternatively: 2,3,4,5-Tetrahydrodipicolinate + NADP+ + H2O <=> (2S,4S)-4-Hydroxy-2,3,4,5-tetrahydrodipicolinate + NADPH + H+ (R04199, EC 1.17.1.8). Catalysed by 4-hydroxy-tetrahydrodipicolinate reductase: dapB.
5. 2,3,4,5-Tetrahydrodipicolinate <=> LL-2,6-Diaminoheptanedioate. Reaction R07613.
6. LL-2,6-Diaminoheptanedioate <=> meso-2,6-Diaminoheptanedioate (R02735, EC 5.1.1.7). Catalysed by diaminopimelate epimerase: dapF (K3756_00920).
7. meso-2,6-Diaminoheptanedioate <=> L-Lysine. meso-2,6-Diaminoheptanedioate <=> L-Lysine + CO2 (R00451, EC 4.1.1.20). Catalysed by diaminopimelate decarboxylase: K3756_11050, lysA (K3756_13595).

## Siroheme biosynthesis, glutamyl-tRNA => siroheme (module M00846, partly present)
1. L-Glutamyl-tRNA(Glu) <=> (S)-4-Amino-5-oxopentanoate. Reaction R04109.
2. (S)-4-Amino-5-oxopentanoate <=> 5-Aminolevulinate. Reaction R02272.
3. 5-Aminolevulinate <=> Porphobilinogen. Reaction R00036 (hemB), as in step 4 of module M00121.
4. Porphobilinogen <=> Hydroxymethylbilane. Reaction R00084 (hemC), as in step 5 of module M00121.
5. Hydroxymethylbilane <=> Uroporphyrinogen III. Reaction R03165 (K3756_00045), as in step 6 of module M00121.
6. Uroporphyrinogen III <=> Precorrin 2. 2 S-Adenosyl-L-methionine + Uroporphyrinogen III <=> 2 S-Adenosyl-L-homocysteine + Precorrin 2 (R03194, EC 2.1.1.107). Catalysed by uroporphyrin-III C-methyltransferase / precorrin-2 dehydrogenase / sirohydrochlorin ferrochelatase: cysG (K3756_09630), cysG (K3756_10875); uroporphyrin-III C-methyltransferase: cobA (K3756_16940).
7. Precorrin 2 <=> Sirohydrochlorin. Precorrin 2 + NAD+ <=> Sirohydrochlorin + NADH + H+ (R03947, EC 1.3.1.76). Catalysed by uroporphyrin-III C-methyltransferase / precorrin-2 dehydrogenase / sirohydrochlorin ferrochelatase: cysG.
8. Sirohydrochlorin <=> Siroheme. Siroheme + 2 H+ <=> Fe2+ + Sirohydrochlorin (R02864, EC 4.99.1.4). Catalysed by uroporphyrin-III C-methyltransferase / precorrin-2 dehydrogenase / sirohydrochlorin ferrochelatase: cysG.

## Glyoxylate cycle (module M00012, partly present)
1. Acetyl-CoA + Oxaloacetate <=> Citrate. Citrate + CoA <=> Acetyl-CoA + H2O + Oxaloacetate (R00351, EC 2.3.3.1). Catalysed by citrate synthase: K3756_07295.
2. Citrate <=> cis-Aconitate. Citrate <=> cis-Aconitate + H2O (R01325, EC 4.2.1.3). Catalysed by aconitate hydratase A / 2-methylisocitrate dehydratase: acnA (K3756_11410).
3. cis-Aconitate <=> Isocitrate. Isocitrate <=> cis-Aconitate + H2O (R01900, EC 4.2.1.3). Catalysed by aconitate hydratase A / 2-methylisocitrate dehydratase: acnA.
4. Isocitrate <=> Glyoxylate. Reaction R00479.
5. Acetyl-CoA + Glyoxylate <=> (S)-Malate. (S)-Malate + CoA <=> Acetyl-CoA + H2O + Glyoxylate (R00472, EC 2.3.3.9). Catalysed by malate synthase: K3756_06685.
6. (S)-Malate <=> Oxaloacetate. (S)-Malate + NAD+ <=> Oxaloacetate + NADH + H+ (R00342, EC 1.1.1.37). Catalysed by malate dehydrogenase: mdh (K3756_13460).

## Threonine biosynthesis, aspartate => homoserine => threonine (module M00018, partly present)
1. L-Aspartate <=> 4-Phospho-L-aspartate. Reaction R00480 (K3756_05480), as in step 1 of module M00527.
2. 4-Phospho-L-aspartate <=> L-Aspartate 4-semialdehyde. Reaction R02291 (K3756_16645), as in step 2 of module M00527.
3. L-Aspartate 4-semialdehyde <=> L-Homoserine. L-Homoserine + NAD+ <=> L-Aspartate 4-semialdehyde + NADH + H+ (R01773, EC 1.1.1.3). Catalysed by homoserine dehydrogenase: K3756_05970. Alternatively: L-Homoserine + NADP+ <=> L-Aspartate 4-semialdehyde + NADPH + H+ (R01775, EC 1.1.1.3). Catalysed by homoserine dehydrogenase: K3756_05970.
4. L-Homoserine <=> O-Phospho-L-homoserine. Reaction R01771.
5. O-Phospho-L-homoserine <=> L-Threonine. O-Phospho-L-homoserine + H2O <=> L-Threonine + Orthophosphate (R01466, EC 4.2.3.1). Catalysed by threonine synthase: thrC (K3756_05380).

## Ornithine-ammonia cycle (module M00978, partly present)
1. Ammonia <=> L-Glutamine. ATP + L-Glutamate + Ammonia <=> ADP + Orthophosphate + L-Glutamine (R00253, EC 6.3.1.2). Catalysed by glutamine synthetase: K3756_10480, glnA (K3756_11335), K3756_12135, K3756_12145, K3756_15895.
2. L-Glutamine <=> Carbamoyl phosphate. 2 ATP + L-Glutamine + HCO3- + H2O <=> 2 ADP + Orthophosphate + L-Glutamate + Carbamoyl phosphate (R00575, EC 6.3.5.5). Catalysed by carbamoyl-phosphate synthase large subunit: carB (K3756_04055); carbamoyl-phosphate synthase small subunit: carA (K3756_11770).
